Lactobacillus buchneri DSM 20057 (Tjmoutinho/Lactobacillus): Nicotinate and nicotinamide metabolism
Organism: Lentilactobacillus buchneri DSM 20057
11 reactions and 13 genes.
The model file names no subsystems; reactions are grouped by the subsystem or pathway that their identifiers have in BiGG, VMH, KEGG or MetaCyc, so a group may be only a fragment of its pathway.

1. N-Ribosylnicotinamide:orthophosphate ribosyltransferase, EC 2.4.2.1
   Phosphate + N-Ribosylnicotinamide <-> H+ + Nicotinamide + Ribose 1-phosphate  (cytosol)
   Genes: 1423728_._3_._peg_._560

2. Nicotinamide amidohydrolase, EC 3.5.1.19, 3.5.1.4
   H2O + Nicotinamide -> NH3 + Niacin  (cytosol)
   Genes: 1423728_._3_._peg_._1994

3. Nicotinate D-ribonucleoside:orthophosphate ribosyltransferase, EC 2.4.2.1
   Phosphate + Nicotinate D-ribonucleoside <-> H+ + Niacin + Ribose 1-phosphate  (cytosol)
   Genes: 1423728_._3_._peg_._560

4. Nicotinate D-ribonucleotide:diphosphate phosphoribosyltransferase, EC 2.4.2.11
   PPi + Nicotinate ribonucleotide <-> PRPP + Niacin  (cytosol)
   Genes: 1423728_._3_._peg_._1811 or 1423728_._3_._peg_._213

5. Nicotinate-nucleotide:pyrophosphate phosphoribosyltransferase (carboxylating), EC 2.4.2.19
   H+ + PRPP + Quinolinate -> CO2 + PPi + Nicotinate ribonucleotide  (cytosol)
   Genes: 1423728_._3_._peg_._575

6. ATP:nicotinamide-nucleotide adenylyltransferase, EC 2.7.7.1, 2.7.7.18
   ATP + Nicotinate ribonucleotide <-> PPi + Deamido-NAD  (cytosol)
   Genes: 1423728_._3_._peg_._2241 or 1423728_._3_._peg_._2241

7. deamido-NAD+:ammonia ligase (AMP-forming), EC 6.3.1.5, 6.3.5.1
   ATP + NH3 + Deamido-NAD -> NAD + PPi + AMP + 2 H+  (cytosol)
   Genes: 1423728_._3_._peg_._1810

8. NADPH:NAD+ oxidoreductase (B-specific), EC 1.6.1.1, 1.6.1.2, 1.6.1.3
   NAD + NADPH <-> NADH + NADP  (cytosol)
   Genes: (1423728_._3_._peg_._1283 or 1423728_._3_._peg_._1284) or 1423728_._3_._peg_._1282

9. ATP:N-ribosylnicotinamide 5'-phosphotransferase, EC 2.7.1.22
   ATP + N-Ribosylnicotinamide <-> ADP + H+ + Nicotinamide ribonucleotide  (cytosol)
   Genes: 1423728_._3_._peg_._1224 or 1423728_._3_._peg_._762

10. ATP:nicotinamide-nucleotide adenylyltransferase, EC 2.7.7.1, 2.7.7.18
   ATP + Nicotinamide ribonucleotide <-> NAD + PPi  (cytosol)
   Genes: 1423728_._3_._peg_._2241

11. ATP:NAD+ 2'-phosphotransferase, EC 2.7.1.23
   ATP + NAD <-> NADP + ADP + H+  (cytosol)
   Genes: 1423728_._3_._peg_._1241

Genes: 1423728_._3_._peg_._575, 1423728_._3_._peg_._1994, 1423728_._3_._peg_._2241, 1423728_._3_._peg_._560, 1423728_._3_._peg_._1283, 1423728_._3_._peg_._1284, 1423728_._3_._peg_._1282, 1423728_._3_._peg_._1811, 1423728_._3_._peg_._213, 1423728_._3_._peg_._1224, 1423728_._3_._peg_._762, 1423728_._3_._peg_._1241, 1423728_._3_._peg_._1810